Starch and sucrose metabolism in Escherichia coli MP021017 6
Subsystem of AGORA2 Escherichia coli MP021017 6, a genome-scale metabolic model of Escherichia coli MP021017 6, version 2.01. It holds 27 reactions and 30 genes.

- cellobiose + H2O → 2 D-glucose in the cytosol. 1,4-beta-D-Glucan glucohydrolase (EC 3.2.1.21), encoded by WP_001686558.1. MetaNetX MNXR6106.
- H2O + alpha-Methyl-D-glucoside ⇌ D-glucose + methanol in the cytosol. beta-glucosidase (methyl-alpha-D-glucoside) (EC 3.2.1.21), encoded by WP_001686558.1. MetaNetX MNXR94312.
- H2O + beta-Methylglucoside ⇌ D-glucose + methanol in the cytosol. beta-glucosidase (EC 3.2.1.21), encoded by WP_001686558.1. MetaNetX MNXR94313.
- Maltose + phosphate ⇌ beta D-Glucose 1-phosphate + D-glucose in the cytosol. Maltose phosphorylase (EC 2.4.1.8), encoded by ECMP0210176_RS07190 and ECMP0210176_RS07190. MetaNetX MNXR93724.
- phosphate + Trehalose ⇌ beta D-Glucose 1-phosphate + D-glucose in the cytosol. alpha,alpha-Trehalose:orthophosphate beta-D-glucosyltransferase (EC 2.4.1.64), encoded by ECMP0210176_RS07190 and ECMP0210176_RS07190. MetaNetX MNXR93767.
- 2 Sucrose ⇌ 1F-beta-D-Fructosylsucrose + D-glucose in the cytosol. Sucrose:sucrose 1F-beta-D-fructosyltransferase, encoded by WP_001295348.1 or ECMP0210176_RS05145.
- ATP + cellobiose → 6-Phospho-beta-D-glucosyl-(1,4)-D-glucose + ADP + H+ in the cytosol. beta-glucoside kinase, cellobiose kinase, encoded by WP_001409060.1 or ECMP0210176_RS06085. MetaNetX MNXR26477.
- H2O + Sucrose 6-phosphate → D-Fructose + D-Glucose 6-phosphate in the cytosol. beta-fructofuranosidase (EC 3.2.1.26), encoded by ECMP0210176_RS24685. MetaNetX MNXR82862.
- D-Glucose 6-phosphate + UDPglucose → H+ + alpha,alpha-Trehalose 6-phosphate + UDP in the cytosol. alpha,alpha-trehalose-phosphate synthase (UDP-forming) (EC 2.4.1.15), encoded by ECMP0210176_RS11075. MetaNetX MNXR69996.
- H2O + alpha,alpha-Trehalose 6-phosphate → D-Glucose 6-phosphate + D-glucose in the cytosol. trehalose-6-phosphate hydrolase (EC 3.2.1.93), encoded by ECMP0210176_RS24065. MetaNetX MNXR93690.
- H2O + alpha,alpha-Trehalose 6-phosphate → phosphate + Trehalose in the cytosol. trehalose-phosphatase (EC 3.1.3.12), encoded by ECMP0210176_RS11080. MetaNetX MNXR5121.
- Trehalose ⇌ Maltose in the cytosol. maltose trehalose isomerase (EC 5.4.99.16), encoded by WP_001687903.1 or ECMP0210176_RS16685. MetaNetX MNXR3648.
- Maltose + maltotriose → D-glucose + Maltotetraose in the cytosol. Amylomaltase (maltotriose) (EC 2.4.1.25), encoded by ECMP0210176_RS19500. MetaNetX MNXR94163.
- Maltose + Maltotetraose → D-glucose + maltopentaose in the cytosol. Amylomaltase (maltotetraose) (EC 2.4.1.25), encoded by ECMP0210176_RS19500. MetaNetX MNXR94164.
- Maltose + maltopentaose → D-glucose + Maltohexaose in the cytosol. Amylomaltase (maltopentaose) (EC 2.4.1.25), encoded by ECMP0210176_RS19500. MetaNetX MNXR94165.
- Maltose + Maltohexaose → D-glucose + maltoheptaose in the cytosol. Amylomaltase (maltohexaose) (EC 2.4.1.25), encoded by ECMP0210176_RS19500. MetaNetX MNXR94166.
- maltoheptaose + phosphate ⇌ D-Glucose 1-phosphate + Maltohexaose in the cytosol. Maltodextrin phosphorylase (maltoheptaose) (EC 2.4.1.1), encoded by ECMP0210176_RS19505 or WP_001411461.1. MetaNetX MNXR39736.
- 3-Phospho-D-glyceroyl phosphate + D-Glucose 1-phosphate ⇌ 3-Phospho-D-glycerate + Alpha-D-Glucose 1,6-bisphosphate in the cytosol. 3 phospho D glyceroyl phosphate alpha D glucose 1 phosphate 6 phosphotransferase, encoded by ECMP0210176_RS22375. MetaNetX MNXR33785.
- maltopentaose + phosphate ⇌ D-Glucose 1-phosphate + Maltotetraose in the cytosol. Maltodextrin phosphorylase (maltopentaose) (EC 2.4.1.1), encoded by ECMP0210176_RS19505 or WP_001411461.1. MetaNetX MNXR83380.
- Maltohexaose + phosphate ⇌ D-Glucose 1-phosphate + maltopentaose in the cytosol. Maltodextrin phosphorylase (maltohexaose) (EC 2.4.1.1), encoded by WP_001411461.1 or ECMP0210176_RS19505. MetaNetX MNXR39735.
- H2O + Maltose → 2 D-glucose in the cytosol. Alpha-Glucosidase (EC 3.2.1.20), encoded by (WP_001686789.1 or WP_001686944.1) or ECMP0210176_RS02230 or ECMP0210176_RS03740. KEGG R00028; MetaNetX MNXR101350.
- Acetyl-CoA + Maltose ⇌ Acetyl-maltose + CoA in the cytosol. maltose O-acetyltransferase (EC 2.3.1.79), encoded by ECMP0210176_RS02515 or WP_000102564.1. MetaNetX MNXR3392.
- H2O + Trehalose → 2 D-glucose in the cytosol. Alpha, Alpha-Trehalase (EC 3.2.1.28), encoded by ECMP0210176_RS20025 or (WP_001686451.1 or ECMP0210176_RS09265). KEGG R06103; MetaNetX MNXR95163.
- ADP alpha-D-glucoside(2-) → ADP + Glycogen + H+ in the cytosol. glycogen synthase (ADPGlc) (EC 2.4.1.21), encoded by ECMP0210176_RS19560. MetaNetX MNXR80378.
- Glycogen + phosphate → D-Glucose 1-phosphate in the cytosol. glycogen phosphorylase, encoded by (ECMP0210176_RS19505 or WP_001411461.1) or (ECMP0210176_RS19555 or WP_001686831.1). MetaNetX MNXR93939.
- H2O + Maltose 6-phosphate → D-Glucose 6-phosphate + D-glucose in the cytosol. maltose-6-phosphate hydrolase (EC 3.2.1.122), encoded by ECMP0210176_RS21165. MetaNetX MNXR93691.
- H2O + UDPglucose → D-Glucose 1-phosphate + 2 H+ + UMP in the cytosol. UDPglucose Pyrophosphohydrolase (EC 3.6.1.45, 3.6.1.8, 3.6.1.9), encoded by ECMP0210176_RS02625. KEGG R00287; MetaNetX MNXR105070.